# Cardiolipin Biosynthesis CL(18:1(9Z)/18:2(9Z,12Z)/20:4(5Z,8Z,11Z,14Z)/22:5(7Z,10Z,13Z,16Z,19Z)) (SMP0214898)

Organism: Homo sapiens
Category: Metabolite Pathway / Metabolic

## Reactions among these elements
1. Dihydroxyacetone phosphate + NADH => Glycerol 3-phosphate + NAD; catalyst: Glycerol-3-phosphate dehydrogenase [NAD(+)], cytoplasmic (GPD1)
2. Oleoyl-CoA + Glycerol 3-phosphate => Coenzyme A + LysoPA(18:1(9Z)/0:0); catalyst: Glycerol-3-phosphate acyltransferase (GPAM), glycerol-3-phosphate acyltransferase
3. LysoPA(18:1(9Z)/0:0) + Linoleoyl-CoA => PA(18:1(9Z)/18:2(9Z,12Z)) + Coenzyme A; catalyst: 1-Acyl-sn-glycerol-3-phosphate acyltransferase epsilon (AGPAT5)
4. Cytidine triphosphate + PA(18:1(9Z)/18:2(9Z,12Z)) => Pyrophosphate + CDP-DG(18:1(9Z)/18:2(9Z,12Z)); catalyst: Phosphatidate cytidylyltransferase 2 (CDS2)
5. CDP-DG(18:1(9Z)/18:2(9Z,12Z)) + Glycerol 3-phosphate => PGP(18:1(9Z)/18:2(9Z,12Z)) + Cytidine monophosphate; catalyst: CDP-diacylglycerol--glycerol-3-phosphate 3-phosphatidyltransferase, mitochondrial (PGS1)

## Proteins
Glycerol-3-phosphate dehydrogenase [NAD(+)], cytoplasmic (GPD1, P21695); 1-Acyl-sn-glycerol-3-phosphate acyltransferase epsilon (AGPAT5, Q9NUQ2); Phosphatidate cytidylyltransferase 2 (CDS2, O95674); CDP-diacylglycerol--glycerol-3-phosphate 3-phosphatidyltransferase, mitochondrial (PGS1, Q32NB8); Phosphatidylglycerophosphatase and protein-tyrosine phosphatase 1 (PTPMT1, Q8WUK0); Cardiolipin synthase (CRLS1, Q9UJA2); Glycerol-3-phosphate acyltransferase

## Genes in the diagram
GPAM

## Metabolites
CDP-DG(18:1(9Z)/18:2(9Z,12Z)); CDP-DG(20:4(5Z,8Z,11Z,14Z)/22:5(7Z,10Z,13Z,16Z,19Z)); Coenzyme A; Cytidine monophosphate; Cytidine triphosphate; Dihydroxyacetone phosphate; Glycerol 3-phosphate; Hydrogen Ion; Linoleoyl-CoA; LysoPA(18:1(9Z)/0:0); NAD; NADH; Oleoyl-CoA; PA(18:1(9Z)/18:2(9Z,12Z)); PG(16:0/16:0); PGP(18:1(9Z)/18:2(9Z,12Z)); Phosphate; Pyrophosphate; Water

## Description
Cardiolipin (CL) is an important component of the inner mitochondrial membrane where it constitutes about 20% of the total lipid composition. It is essential for the optimal function of numerous enzymes that are involved in mitochondrial energy metabolism (Wikipedia). Cardiolipin biosynthesis occurs mainly in the mitochondria, but there also exists an alternative synthesis route for CDP-diacylglycerol that takes place in the endoplasmic reticulum. This second route may supplement this pathway. All membrane-localized enzymes are coloured dark green in the image. First, dihydroxyacetone phosphate (or glycerone phosphate) from glycolysis is used by the cytosolic enzyme glycerol-3-phosphate dehydrogenase [NAD(+)] to synthesize sn-glycerol 3-phosphate. Second, the mitochondrial outer membrane enzyme glycerol-3-phosphate acyltransferase esterifies an acyl-group to the sn-1 position of sn-glycerol 3-phosphate to form 1-acyl-sn-glycerol 3-phosphate (lysophosphatidic acid or LPA). Third, the enzyme 1-acyl-sn-glycerol-3-phosphate acyltransferase converts LPA into phosphatidic acid (PA or 1,2-diacyl-sn-glycerol 3-phosphate) by esterifying an acyl-group to the sn-2 position of the glycerol backbone. PA is then transferred to the inner mitochondrial membrane to continue cardiolipin synthesis. Fourth, magnesium-dependent phosphatidate cytidylyltransferase catalyzes the conversion of PA into CDP-diacylglycerol. Fifth, CDP-diacylglycerol--glycerol-3-phosphate 3-phosphatidyltransferase synthesizes phosphatidylglycerophosphate (PGP). Sixth, phosphatidylglycerophosphatase and protein-tyrosine phosphatase dephosphorylates PGP to form phosphatidylglycerol (PG). Last, cardiolipin synthase catalyzes the synthesis of cardiolipin by transferring a phosphatidyl group from a second CDP-diacylglycerol to PG. It requires a divalent metal cation cofactor.

## References
PMID 16678169, PMID 21173190, PMID 22409430, PMID 16460752, PMID 24549054, PMID 7772607, PMID 14702039, PMID 17974005